output_orthofinder_from_HS (PaulineGHG/aucomana): fatty acid beta-oxidation I
Organism: an organism or community that the file does not name
7 reactions and 6 genes.

1. 2,3,4-saturated fatty acyl-CoA synthetase
   ATP + a 2,3,4-saturated fatty acid + CoA => a 2,3,4-saturated fatty acyl CoA + diphosphate + AMP  (cytosol)
   Genes: EC042_1970

2. acyl-CoA dehydrogenase
   a 2,3,4-saturated fatty acyl CoA + an oxidized electron-transfer flavoprotein + H+ => a (2E)-2-enoyl-CoA + a reduced electron-transfer flavoprotein  (cytosol)
   Genes: EC042_1862

3. fatty oxidation complex, alpha subunit FadB
   a (3Z)-alk-3-enoyl-CoA <=> a (2E)-2-enoyl-CoA  (cytosol)
   Genes: EC042_4224

4. enoyl-CoA hydratase
   a (2E)-2-enoyl-CoA + H2O => a 2,3,4-saturated (3S)-3-hydroxyacyl-CoA  (cytosol)
   Genes: (EC042_4224) or (EC042_2581)

5. fatty oxidation complex, alpha subunit FadJ
   a 2,3,4-saturated (3S)-3-hydroxyacyl-CoA + NAD+ => NADH + a 2,3,4-saturated 3-oxoacyl-CoA + H+  (cytosol)
   Genes: (EC042_4224) or (EC042_2581)

6. beta-ketoadipyl CoA thiolase
   CoA + a 2,3,4-saturated 3-oxoacyl-CoA => a 2,3,4-saturated fatty acyl CoA + acetyl-CoA  (cytosol)
   Genes: (EC042_4223) or (EC042_2582)

7. fatty oxidation complex, alpha subunit FadJ
   a 2,3,4-saturated (3R)-3-hydroxyacyl-CoA <=> a 2,3,4-saturated (3S)-3-hydroxyacyl-CoA  (cytosol)
   Genes: (EC042_4224) or (EC042_2581)